One subsystem of 1950396.0 (lanl/friendlyNets), a genome-scale metabolic model of Bacteroidales bacterium UBA1217: 10 reactions and 15 genes.
The model file names no subsystems; reactions are grouped by the subsystem or pathway that their identifiers have in BiGG, VMH, KEGG or MetaCyc, so a group may be only a fragment of its pathway.

1. ATP:D-ribose 5-phosphotransferase, EC 2.7.1.15
   ATP + D-Ribose => ADP + H+ + ribose-5-phosphate  (cytosol)
   Genes: MDA3822277.1 or MDA3821414.1 or MDA3822548.1

2. Sedoheptulose-7-phosphate:D-glyceraldehyde-3-phosphate glycolaldehyde transferase, EC 2.2.1.1
   Glyceraldehyde3-phosphate + Sedoheptulose7-phosphate <=> ribose-5-phosphate + D-Xylulose5-phosphate  (cytosol)
   Genes: MDA3824085.1 or MDA3821252.1 or MDA3823165.1

3. D-Ribulose-5-phosphate 3-epimerase, EC 5.1.3.1
   D-Ribulose5-phosphate <=> D-Xylulose5-phosphate  (cytosol)
   Genes: MDA3821562.1

4. D-Xylulose 5-phosphate D-glyceraldehyde-3-phosphate-lyase (adding phosphate; acetyl-phosphate-forming), EC 4.1.2.22, 4.1.2.9
   Phosphate + D-Xylulose5-phosphate => H2O + Glyceraldehyde3-phosphate + Acetylphosphate  (cytosol)
   Genes: MDA3823457.1

5. 2-dehydro-3-deoxy-D-gluconate-6-phosphate D-glyceraldehyde-3-phosphate-lyase, EC 4.1.2.-, 4.1.2.14
   2-Keto-3-deoxy-6-phosphogluconate <=> Pyruvate + Glyceraldehyde3-phosphate  (cytosol)
   Genes: MDA3822013.1

6. sedoheptulose-7-phosphate:D-glyceraldehyde-3-phosphate glyceronetransferase, EC 2.2.1.2
   Glyceraldehyde3-phosphate + Sedoheptulose7-phosphate <=> D-fructose-6-phosphate + D-Erythrose4-phosphate  (cytosol)
   Genes: MDA3824284.1 or MDA3822174.1

7. ATP:2-dehydro-3-deoxy-D-gluconate 6-phosphotransferase, EC 2.7.1.178, 2.7.1.45
   ATP + 2-keto-3-deoxygluconate => ADP + H+ + 2-Keto-3-deoxy-6-phosphogluconate  (cytosol)
   Genes: MDA3823051.1

8. 6-Phospho-D-glucono-1,5-lactone lactonohydrolase, EC 3.1.1.31
   6-phospho-D-glucono-1-5-lactone + H2O => 6-Phospho-D-gluconate + H+  (cytosol)
   Genes: MDA3822135.1 or MDA3822102.1

9. Deoxyribokinase, EC 2.7.1.15
   deoxyribose-5-phosphate + ADP + H+ <=> ATP + Thyminose  (cytosol)
   Genes: MDA3822277.1 or MDA3821414.1 or MDA3822548.1

10. D-Glucono-1,5-lactone lactonohydrolase, EC 3.1.1.17
   Gluconolactone + H2O => H+ + GLCN  (cytosol)
   Genes: MDA3822321.1

Subsystem: Pentose phosphate pathway